One subsystem of C_beijerinckii_791 (DriesClose/Validation-PaRMMoSaHN), a genome-scale metabolic model of an organism or community that the file does not name: 30 reactions and 22 genes.

reaction | equation | compartment | EC | gene rule | PMID
ATP:butanoate 1-phosphotransferase | ATP + Butyrate ⇌ ADP + Butanoylphosphate | cytosol | 2.7.2.14, 2.7.2.7 | HFBJIN_01215 or HFBJIN_20485 or HFBJIN_23415 | -
butanoyl-CoA:phosphate butanoyltransferase | Phosphate + Butyryl-CoA ⇌ CoA + Butanoylphosphate | cytosol | 2.3.1.19 | HFBJIN_01210 | -
(S)-3-Hydroxybutanoyl-CoA:NAD+ oxidoreductase | NAD + (S)-3-Hydroxybutyryl-CoA ⇌ H+ + NADH + Acetoacetyl-CoA | cytosol | 1.1.1.35 | HFBJIN_01740 or HFBJIN_19555 | -
Acetyl-CoA:acetyl-CoA C-acetyltransferase | 2 Acetyl-CoA ⇌ CoA + Acetoacetyl-CoA | cytosol | 2.3.1.16, 2.3.1.9 | HFBJIN_02335 or HFBJIN_18645 | -
(S)-3-Hydroxybutanoyl-CoA hydro-lyase | (S)-3-Hydroxybutyryl-CoA ⇌ H2O + Crotonyl-CoA | cytosol | 4.2.1.55 | HFBJIN_01720 or HFBJIN_10555 or HFBJIN_23100 | -
(3R)-3-Hydroxybutanoyl-CoA hydro-lyase | (R)-3-Hydroxybutanoyl-CoA ⇌ H2O + Crotonyl-CoA | cytosol | 4.2.1.55 | HFBJIN_01720 or HFBJIN_10555 or HFBJIN_23100 | -
rxn03874 | H2O + H+ + Crotonyl-CoA ⇌ 3-Hydroxybutanoyl-CoA | cytosol | 4.2.1.55 | HFBJIN_01720 or HFBJIN_10555 or HFBJIN_23100 | -
Butyryl-CoA dehydrogenase (Etf complex) | 2 NADH + Crotonyl-CoA + 2 Oxidizedferredoxin → 2 NAD + Butyryl-CoA + 2 Reducedferredoxin | cytosol | 1.3.1.109 | (HFBJIN_01665 or HFBJIN_01730 or HFBJIN_10565) and (HFBJIN_01670 or HFBJIN_01735 or HFBJIN_10570 or HFBJIN_14935) | -
butanoyl-CoA:acetyl-CoA C-butanoyltransferase | Acetyl-CoA + Butyryl-CoA ⇌ CoA + 3-Oxohexanoyl-CoA | cytosol | 2.3.1.9, 2.3.1.16 | HFBJIN_02335 or HFBJIN_18645 | -
(S)-Hydroxyhexanoyl-CoA:NAD+ oxidoreductase | NAD + (S)-Hydroxyhexanoyl-CoA ⇌ H+ + NADH + 3-Oxohexanoyl-CoA | cytosol | 1.1.1.35 | HFBJIN_01740 or HFBJIN_05825 or HFBJIN_19555 | -
pyruvate ferredoxin oxidoreductase | H+ + CO2 + Acetyl-CoA + 2 Reducedferredoxin ⇌ Pyruvate + CoA + 2 Oxidizedferredoxin | cytosol | 1.2.7.1, 1.2.7.2 | HFBJIN_07865 | -
PDH2 | 2 H+ + Pyruvate + CoA + FMN → CO2 + Acetyl-CoA + FMNH2 | cytosol | 1.2.7.1, 1.2.7.2 | HFBJIN_07865 | -
2-oxobutanoate:ferredoxin 2-oxidoreductase (CoA-propionylating) | CoA + 2-Oxobutyrate + 2 Oxidizedferredoxin → H+ + CO2 + Propionyl-CoA + 2 Reducedferredoxin | cytosol | 1.2.7.1, 1.2.7.2 | HFBJIN_10270 or HFBJIN_19340 | -
(S)-3-Hydroxyhexadecanoyl-CoA:NAD+ oxidoreductase | NAD + (S)-3-Hydroxyhexadecanoyl-CoA ⇌ H+ + NADH + 3-Oxopalmitoyl-CoA | cytosol | 1.1.1.35 | HFBJIN_01740 or HFBJIN_05825 or HFBJIN_19555 | -
(S)-3-Hydroxydodecanoyl-CoA:NAD+ oxidoreductase | NAD + (S)-3-Hydroxydodecanoyl-CoA ⇌ H+ + NADH + 3-Oxododecanoyl-CoA | cytosol | 1.1.1.35 | HFBJIN_01740 or HFBJIN_05825 or HFBJIN_19555 | -
(S)-Hydroxydecanoyl-CoA:NAD+ oxidoreductase | NAD + (S)-Hydroxydecanoyl-CoA ⇌ H+ + NADH + 3-Oxodecanoyl-CoA | cytosol | 1.1.1.35 | HFBJIN_01740 or HFBJIN_05825 or HFBJIN_19555 | -
(S)-Hydroxyoctanoyl-CoA:NAD+ oxidoreductase | NAD + (S)-Hydroxyoctanoyl-CoA ⇌ H+ + NADH + 3-Oxooctanoyl-CoA | cytosol | 1.1.1.35 | HFBJIN_01740 or HFBJIN_05825 or HFBJIN_19555 | -
3alpha,7alpha,24-trihydroxy-5beta-cholestanoyl-CoA:NAD+ oxidoreductase | NAD + 3alpha,7alpha,24-Trihydroxy-5beta-cholestanoyl-CoA ⇌ H+ + NADH + 3alpha,7alpha-Dihydroxy-5beta-24-oxocholestanoyl-CoA | cytosol | 1.1.1.35 | HFBJIN_01740 or HFBJIN_19555 | -
3alpha,7alpha,12alpha,24-tetrahydroxy-5beta-cholestanoyl-CoA:NAD+ oxidoreductase | NAD + 3alpha,7alpha,12alpha,24-Tetrahydroxy-5beta-cholestanoyl-CoA ⇌ H+ + NADH + 3alpha,7alpha,12alpha-Trihydroxy-5beta-24-oxocholestanoyl-CoA | cytosol | 1.1.1.35 | HFBJIN_01740 or HFBJIN_19555 | -
3alpha,7alpha,12alpha,24-tetrahydroxy-5beta-cholestanoyl-CoA:NAD+ oxidoreductase | NAD + (24R,25R)-3alpha,7alpha,12alpha,24-Tetrahydroxy-5beta-cholestan-26- oyl-CoA ⇌ H+ + NADH + 3alpha,7alpha,12alpha-Trihydroxy-5beta-24-oxocholestanoyl-CoA | cytosol | 1.1.1.35 | HFBJIN_01740 or HFBJIN_19555 | -
(3S)-3-Hydroxyacyl-CoA:NAD+ oxidoreductase | NAD + (Hydroxymethylphenyl)succinyl-CoA ⇌ H+ + NADH + Benzoylsuccinyl-CoA | cytosol | 1.1.1.35 | HFBJIN_01740 or HFBJIN_19555 | -
(S)-3-hydroxyacyl-CoA:NAD+ oxidoreductase | H+ + NADH + 3-Oxoadipyl-CoA → NAD + (3S)-3-Hydroxyadipyl-CoA | cytosol | 1.1.1.35 | HFBJIN_01740 or HFBJIN_19555 | -
(3S)-3-Hydroxyacyl-CoA:NAD+ oxidoreductase | NAD + (S)-3-Hydroxyacyl-CoA ⇌ H+ + NADH + 3-Oxoacyl-CoA | cytosol | 1.1.1.35 | HFBJIN_01740 or HFBJIN_05825 or HFBJIN_19555 | -
(S)-3-Hydroxytetradecanoyl-CoA:NAD+ oxidoreductase | H+ + NADH + 3-Oxotetradecanoyl-CoA → NAD + (S)-3-Hydroxytetradecanoyl-CoA | cytosol | 1.1.1.35 | HFBJIN_01740 or HFBJIN_05825 or HFBJIN_19555 | -
rxn07680 | NAD + 3-Hydroxy-OPC8-CoA ⇌ H+ + NADH + 3-Oxo-OPC8-CoA | cytosol | 1.1.1.35 | HFBJIN_01740 or HFBJIN_05825 or HFBJIN_19555 | -
rxn07684 | NAD + 3-Hydroxy-OPC6-CoA ⇌ H+ + NADH + 3-Oxo-OPC6-CoA | cytosol | 1.1.1.35 | HFBJIN_01740 or HFBJIN_05825 or HFBJIN_19555 | -
rxn07688 | NAD + 3-Hydroxy-OPC4-CoA ⇌ H+ + NADH + 3-Oxo-OPC4-CoA | cytosol | 1.1.1.35 | HFBJIN_01740 or HFBJIN_05825 or HFBJIN_19555 | -
3-hydroxy-5-methylhex-4-enoyl-CoA:NAD+ oxidoreductase | NAD + 3-Hydroxy-5-methylhex-4-enoyl-CoA ⇌ H+ + NADH + 5-Methyl-3-oxo-4-hexenoyl-CoA | cytosol | 1.1.1.35 | HFBJIN_01740 or HFBJIN_19555 | -
3-hydroxyacyl-CoA dehydrogenase (3-oxooctadecanoyl-CoA) | NAD + (S)-3-Hydroxyoctadecanoyl-CoA → H+ + NADH + 3-Oxostearoyl-CoA | cytosol | 1.1.1.35 | HFBJIN_01740 or HFBJIN_19555 | -
3-Hydroxy-2-methylpropanoate:NAD+ oxidoreductase | NAD + (2R)-3-hydroxy-2-methylpropanoate ⇌ H+ + NADH + (2S)-2-methyl-3-oxopropanoate | cytosol | 1.1.1.35 | HFBJIN_01740 or HFBJIN_19555 | -

Genes: HFBJIN_02335, HFBJIN_18645, HFBJIN_01210, HFBJIN_01215, HFBJIN_20485, HFBJIN_23415, HFBJIN_01740, HFBJIN_19555, HFBJIN_01720, HFBJIN_10555, HFBJIN_23100, HFBJIN_05825, HFBJIN_07865, HFBJIN_10270, HFBJIN_19340, HFBJIN_01665, HFBJIN_01730, HFBJIN_10565, HFBJIN_01670, HFBJIN_01735, HFBJIN_10570, HFBJIN_14935

Subsystem: pyruvate fermentation to butanoate